One subsystem of Serinicoccus-marinus (paromita98/RECONSTRUCTION-OF-GENOME-SCALE-METABOLIC-MODEL), a genome-scale metabolic model of Serinicoccus marinus: 7 reactions and 2 genes.

- D-glucose-6-phosphate ⇌ D-fructose-6-phosphate in the cytosol. D-glucose-6-phosphate aldose-ketose-isomerase (EC 5.3.1.9), no gene assigned.
- beta-D-Glucose 6-phosphate ⇌ D-fructose-6-phosphate in the cytosol. beta-D-Glucose 6-phosphate ketol-isomerase (EC 5.3.1.9), no gene assigned.
- NADP + D-glucose-6-phosphate ⇌ H+ + NADPH + 6-phospho-D-glucono-1-5-lactone in the cytosol. D-glucose-6-phosphate:NADP+ 1-oxidoreductase (EC 1.1.1.49), encoded by NZ_CP043808_1_1035431_1034061 or NZ_CP043808_1_3131358_3130042.
- NADP + beta-D-Glucose 6-phosphate ⇌ H+ + NADPH + 6-phospho-D-glucono-1-5-lactone in the cytosol. beta-D-Glucose-6-phosphate:NADP+ 1-oxoreductase (EC 1.1.1.49), encoded by NZ_CP043808_1_1035431_1034061 or NZ_CP043808_1_3131358_3130042.
- NADP + 6-O-phosphonato-alpha-D-glucopyranose ⇌ H+ + NADPH + 6-phospho-D-glucono-1-5-lactone in the cytosol. D-glucose-6-phosphate:NADP+ 1-oxidoreductase (EC 1.1.1.49), encoded by NZ_CP043808_1_1035431_1034061 or NZ_CP043808_1_3131358_3130042.
- D-glucose-6-phosphate ⇌ beta-D-Glucose 6-phosphate in the cytosol. alpha-D-Glucose 6-phosphate ketol-isomerase (EC 5.3.1.9), no gene assigned.
- 6-O-phosphonato-alpha-D-glucopyranose ⇌ 6-O-phosphonato-beta-D-fructofuranose in the cytosol. alpha-D-Glucose 6-phosphate ketol-isomerase (EC 5.3.1.9), no gene assigned.

Genes: NZ_CP043808_1_1035431_1034061, NZ_CP043808_1_3131358_3130042

Subsystem: formaldehyde oxidation I